plasmalogen biosynthesis I (aerobic) in Enterobacter hormaechei
Subsystem of Enterobacter-Hormaechei (paromita98/RECONSTRUCTION-OF-GENOME-SCALE-METABOLIC-MODEL), a genome-scale metabolic model of Enterobacter hormaechei. It holds 46 reactions and 2 genes.

- Choline + ATP -> H+ + ADP + Phosphocholine in the cytosol. ATP:choline phosphotransferase (EC 2.7.1.32), encoded by NZ_CP035385_1_3141569_3140802. KEGG R01021; MetaNetX MNXR96702.
- CTP + Phosphocholine <-> PPi + CDPcholine in the cytosol. CTP:choline-phosphate cytidylyltransferase (EC 2.7.7.15), no gene assigned. KEGG R01890; MetaNetX MNXR96686.
- CDPcholine + 1,2-Diacyl-sn-glycerol -> H+ + CMP + Lecithin in the cytosol. CDP-choline:1,2-diacyl-sn-glycerol cholinephosphotransferase (EC 2.7.8.2, 2.7.8.16), no gene assigned. KEGG R01321; MetaNetX MNXR106923.
- CDPcholine + 1-Alkyl-2-acetyl-sn-glycerol <-> H+ + CMP + 2-Acetyl-1-alkyl-sn-glycero-3-phosphocholine in the cytosol. CDP-choline:1-alkyl-2-acetylglycerol cholinephosphotransferase (EC 2.7.8.2, 2.7.8.16), no gene assigned. KEGG R04321; MetaNetX MNXR108810.
- CDPcholine + 1-Alkyl-2-acylglycerol <-> H+ + CMP + 1-Radyl-2-acyl-sn-glycero-3-phosphocholine in the cytosol. rxn07266 (EC 2.7.8.2, 2.7.8.16), no gene assigned. MetaNetX MNXR95531.
- CTP + 2-Trimethylaminoethylphosphonate <-> PPi + CMP-2-trimethylaminoethylphosphonate in the cytosol. CTP:choline-phosphate cytidylyltransferase (EC 2.7.7.15), no gene assigned. KEGG R02590; MetaNetX MNXR107600.
- CMP-2-trimethylaminoethylphosphonate + 1,2-Diacyl-sn-glycerol <-> H+ + CMP + Diacylglyceryl-2-trimethylaminoethylphosphonate in the cytosol. CMP-N-trimethyl-2-aminoethylphosphonate:1,2-diacylglycerol cholinephosphotransferase (EC 2.7.8.2, 2.7.8.16), no gene assigned. KEGG R04922; MetaNetX MNXR109221.
- NADP + 1-Palmitoylglycerol 3-phosphate <-> NADPH + Palmitoylglycerone phosphate in the cytosol. 1-Palmitoylglycerol-3-phosphate:NADP+ oxidoreductase (EC 1.1.1.101), no gene assigned. KEGG R03357; MetaNetX MNXR108117.
- H2O + Sphinganine 1-phosphate -> Phosphate + Sphinganine in the cytosol. 3-sn-phosphatidate phosphohydrolase (EC 3.1.3.4), no gene assigned. KEGG R06520; MetaNetX MNXR104280.
- H2O + Sphingosine 1-phosphate -> Phosphate + H+ + Sphingoid in the cytosol. 3-sn-phosphatidate phosphohydrolase (EC 3.1.3.4), no gene assigned. KEGG R06521; MetaNetX MNXR110318.
- H2O + Ceramide phosphate -> Phosphate + H+ + Ceramide in the cytosol. 3-sn-phosphatidate phosphohydrolase (EC 3.1.3.4), no gene assigned. KEGG R06522; MetaNetX MNXR110319.
- Glycerone-phosphate + Acyl-CoA -> CoA + Acylglycerone phosphate in the cytosol. Acyl-CoA:glycerone-phosphate O-acyltransferase (EC 2.3.1.42), no gene assigned. KEGG R01013; MetaNetX MNXR106789.
- Acyl-CoA + 2-Acyl-sn-glycerol 3-phosphate -> H+ + CoA + 1,2-diacyl-sn-glycerol 3-phosphate in the cytosol. Acyl-CoA:2-acyl-sn-glycerol-3-phosphate O-acyltransferase (EC 2.3.1.51), encoded by NZ_CP035385_1_4039305_4038571. KEGG R02242; MetaNetX MNXR107401.
- H2O + 1,2-diacyl-sn-glycerol 3-phosphate -> Phosphate + H+ + 1,2-Diacyl-sn-glycerol in the cytosol. 1,2-Diacyl-sn-glycerol 3-phosphate phosphohydrolase (EC 3.1.3.4), no gene assigned. KEGG R02239; MetaNetX MNXR107398.
- H2O + 2-Acyl-1-alkyl-sn-glycero-3-phosphate -> Phosphate + H+ + 1-Alkyl-2-acylglycerol in the cytosol. 1-Alkyl-2-acyl-sn-glycero-3-phosphate phosphohydrolase (EC 3.1.3.4), no gene assigned. KEGG R04162; MetaNetX MNXR108700.
- NADP + 1-Alkyl-sn-glycero-3-phosphate <-> H+ + NADPH + O-Alkylglycerone phosphate in the cytosol. rxn06663 (EC 1.1.1.101), no gene assigned. KEGG R04360; MetaNetX MNXR108840.
- H+ + Dodecanoyl-ACP + 1-dodecanoyl-sn-glycerol 3-phosphate -> ACP + 1,2-didodecanoyl-sn-glycerol 3-phosphate in the cytosol. 1-tetradecanoyl-sn-glycerol 3-phosphate O-acyltransferase (n-C12:0) (EC 2.3.1.51), encoded by NZ_CP035385_1_4039305_4038571.
- H+ + Myristoyl-ACP + 1-tetradecanoyl-sn-glycerol 3-phosphate <-> ACP + 1,2-ditetradecanoyl-sn-glycerol 3-phosphate in the cytosol. 1-tetradecanoyl-sn-glycerol 3-phosphate O-acyltransferase (n-C14:0) (EC 2.3.1.51), encoded by NZ_CP035385_1_4039305_4038571. MetaNetX MNXR120588.
- H2O + 1,2-ditetradecanoyl-sn-glycerol 3-phosphate -> Phosphate + H+ + 1,2-Diacyl-sn-glycerol ditetradecanoyl in the cytosol. Phosphatidate phosphatase (n-C14:0) (EC 3.1.3.4), no gene assigned.
- H2O + 1,2-didodecanoyl-sn-glycerol 3-phosphate -> Phosphate + H+ + 1,2-Diacyl-sn-glycerol didodecanoyl in the cytosol. Phosphatidate phosphatase (n-C12:0) (EC 3.1.3.4), no gene assigned.
- Tetradecenoyl-ACP + 1-tetradec-7-enoyl-sn-glycerol 3-phosphate -> ACP + 1,2-ditetradec-7-enoyl-sn-glycerol 3-phosphate in the cytosol. 1-tetradec-7-enoyl-sn-glycerol 3-phosphate O-acyltransferase (n-C14:1) (EC 2.3.1.51), encoded by NZ_CP035385_1_4039305_4038571.
- H2O + 1,2-ditetradec-7-enoyl-sn-glycerol 3-phosphate -> Phosphate + H+ + 1,2-Diacyl-sn-glycerol ditetradec-7-enoyl in the cytosol. Phosphatidate phosphatase (n-C14:1) (EC 3.1.3.4), no gene assigned.
- Palmitoyl-ACP + 1-hexadecanoyl-sn-glycerol 3-phosphate -> ACP + 1,2-dihexadecanoyl-sn-glycerol 3-phosphate in the cytosol. 1-hexadecanoyl-sn-glycerol 3-phosphate O-acyltransferase (n-C16:0) (EC 2.3.1.51), encoded by NZ_CP035385_1_4039305_4038571.
- H2O + 1,2-dihexadecanoyl-sn-glycerol 3-phosphate -> Phosphate + H+ + 1,2-Diacyl-sn-glycerol dihexadecanoyl in the cytosol. Phosphatidate phosphatase (n-C16:0) (EC 3.1.3.4), no gene assigned.
- Hexadecenoyl-ACP + 1-hexadec-9-enoyl-sn-glycerol 3-phosphate -> ACP + 1,2-dihexadec-9-enoyl-sn-glycerol 3-phosphate in the cytosol. 1-hexadec-7-enoyl-sn-glycerol 3-phosphate O-acyltransferase (n-C16:1) (EC 2.3.1.51), encoded by NZ_CP035385_1_4039305_4038571.
- H2O + 1,2-dihexadec-9-enoyl-sn-glycerol 3-phosphate -> Phosphate + H+ + 1,2-Diacyl-sn-glycerol dihexadec-9-enoyl in the cytosol. Phosphatidate phosphatase (n-C16:1) (EC 3.1.3.4), no gene assigned.
- H+ + Octadecanoyl-ACP + 1-octadecanoyl-sn-glycerol 3-phosphate -> ACP + 1,2-dioctadecanoyl-sn-glycerol 3-phosphate in the cytosol. 1-octadecanoyl-sn-glycerol 3-phosphate O-acyltransferase (n-C18:0) (EC 2.3.1.51), encoded by NZ_CP035385_1_4039305_4038571.
- H2O + 1,2-dioctadecanoyl-sn-glycerol 3-phosphate -> Phosphate + H+ + 1,2-Diacyl-sn-glycerol dioctadecanoyl in the cytosol. Phosphatidate phosphatase (n-C18:0) (EC 3.1.3.4), no gene assigned.
- Octadecenoyl-ACP + 1-octadec-11-enoyl-sn-glycerol 3-phosphate -> ACP + 1,2-dioctadec-11-enoyl-sn-glycerol 3-phosphate in the cytosol. 1-octadec-7-enoyl-sn-glycerol 3-phosphate O-acyltransferase (n-C18:1) (EC 2.3.1.51), encoded by NZ_CP035385_1_4039305_4038571.
- H2O + 1,2-dioctadec-11-enoyl-sn-glycerol 3-phosphate -> Phosphate + H+ + 1,2-Diacyl-sn-glycerol dioctadec-11-enoyl in the cytosol. Phosphatidate phosphatase (n-C18:1) (EC 3.1.3.4), no gene assigned.
- Palmitoyl-CoA + 1-hexadecanoyl-sn-glycerol 3-phosphate -> CoA + 1,2-dihexadecanoyl-sn-glycerol 3-phosphate in the cytosol. palmitoyl-1-acylglycerol-3-phosphate O-acyltransferase (EC 2.3.1.51), encoded by NZ_CP035385_1_4039305_4038571.
- H+ + Myristoyl-CoA + 1-tetradecanoyl-sn-glycerol 3-phosphate -> CoA + 1,2-ditetradecanoyl-sn-glycerol 3-phosphate in the cytosol. myristoyl-1-acylglycerol-3-phosphate O-acyltransferase (EC 2.3.1.51), encoded by NZ_CP035385_1_4039305_4038571. MetaNetX MNXR120587.
- H+ + strcoa + 1-octadecanoyl-sn-glycerol 3-phosphate -> CoA + 1,2-dioctadecanoyl-sn-glycerol 3-phosphate in the cytosol. stearoyl-1-acylglycerol-3-phosphate O-acyltransferase (EC 2.3.1.51), encoded by NZ_CP035385_1_4039305_4038571.
- fa11coa + 1-isoheptadecanoyl-sn-glycerol 3-phosphate -> H+ + CoA + 1,2-diisoheptadecanoyl-sn-glycerol 3-phosphate in the cytosol. isoheptadecanoyl-1-acylglycerol-3-phosphate O-acyltransferase (EC 2.3.1.51), encoded by NZ_CP035385_1_4039305_4038571.
- H2O + 1,2-diisoheptadecanoyl-sn-glycerol 3-phosphate -> Phosphate + H+ + 1,2-Diisoheptadecanoyl-sn-glycerol in the cytosol. isoheptadecanoyl-phosphatidic acid phosphatase (EC 3.1.3.4), no gene assigned.
- fa12coa + 1-anteisoheptadecanoyl-sn-glycerol 3-phosphate -> H+ + CoA + 1,2-dianteisoheptadecanoyl-sn-glycerol 3-phosphate in the cytosol. anteisoheptadecanoyl-1-acylglycerol-3-phosphate O-acyltransferase (EC 2.3.1.51), encoded by NZ_CP035385_1_4039305_4038571.
- H2O + 1,2-dianteisoheptadecanoyl-sn-glycerol 3-phosphate -> Phosphate + H+ + 1,2-Dianteisoheptadecanoyl-sn-glycerol in the cytosol. anteisoheptadecanoyl-phosphatidic acid phosphatase (EC 3.1.3.4), no gene assigned.
- fa1coa + 1-isotetradecanoyl-sn-glycerol 3-phosphate -> H+ + CoA + 1,2-diisotetradecanoyl-sn-glycerol 3-phosphate in the cytosol. isotetradecanoyl-1-acylglycerol-3-phosphate O-acyltransferase (EC 2.3.1.51), encoded by NZ_CP035385_1_4039305_4038571.
- H2O + 1,2-diisotetradecanoyl-sn-glycerol 3-phosphate -> Phosphate + H+ + 1,2-Diisotetradecanoyl-sn-glycerol in the cytosol. isotetradecanoyl-phosphatidic acid phosphatase (EC 3.1.3.4), no gene assigned.
- fa3coa + 1-isopentadecanoyl-sn-glycerol 3-phosphate -> H+ + CoA + 1,2-diisopentadecanoyl-sn-glycerol 3-phosphate in the cytosol. isopentadecanoyl-1-acylglycerol-3-phosphate O-acyltransferase (EC 2.3.1.51), encoded by NZ_CP035385_1_4039305_4038571.
- H2O + 1,2-diisopentadecanoyl-sn-glycerol 3-phosphate -> Phosphate + H+ + 1,2-Diisopentadecanoyl-sn-glycerol in the cytosol. isopentadecanoyl-phosphatidic acid phosphatase (EC 3.1.3.4), no gene assigned.
- fa4coa + 1-anteisopentadecanoyl-sn-glycerol 3-phosphate -> H+ + CoA + 1,2-dianteisopentadecanoyl-sn-glycerol 3-phosphate in the cytosol. anteisopentadecanoyl-1-acylglycerol-3-phosphate O-acyltransferase (EC 2.3.1.51), encoded by NZ_CP035385_1_4039305_4038571.
- H2O + 1,2-dianteisopentadecanoyl-sn-glycerol 3-phosphate -> Phosphate + H+ + 1,2-Dianteisopentadecanoyl-sn-glycerol in the cytosol. anteisopentadecanoyl-phosphatidic acid phosphatase (EC 3.1.3.4), no gene assigned.
- fa6coa + 1-isohexadecanoyl-sn-glycerol 3-phosphate -> H+ + CoA + 1,2-diisohexadecanoyl-sn-glycerol 3-phosphate in the cytosol. isohexadecanoyl-1-acylglycerol-3-phosphate O-acyltransferase (EC 2.3.1.51), encoded by NZ_CP035385_1_4039305_4038571.
- H2O + 1,2-diisohexadecanoyl-sn-glycerol 3-phosphate -> Phosphate + H+ + 1,2-Diisohexadecanoyl-sn-glycerol in the cytosol. isohexadecanoyl-phosphatidic acid phosphatase (EC 3.1.3.4), no gene assigned.
- H2O + (2R)-2,3-bis(hexadecanoyloxy)propyl phosphate -> Phosphate + (2S)-3-hydroxypropane-1,2-diyl dihexadecanoate in the cytosol. phosphatidate phosphatase (EC 3.1.3.4), no gene assigned.